Sulfur cycle - Pseudomonas alvandae SWRI17
KEGG pathway palv01320
Organism: Pseudomonas alvandae SWRI17 (Prokaryotes > Bacteria > other Gammaproteobacteria > Pseudomonas)
Genes are placed on KEGG's reference pathway by orthology. The organism may not use every step.
Class: Pathway map

Sulfur is one of the six most common chemical elements CHNOPS that constitute living organisms. This map shows a biogeochemical cycle of sulfur compounds and how different microorganisms are responsible for chemical transformations under different environments including atmospheric, hydrospheric and lithospheric environments. Details of chemical reactions and responsible enzymes are shown in map00920 for Sulfur metabolism. Here chemical transformations are represented by KEGG modules, including sulfur reduction from elemental sulfur to hydrogen sulfide by sulfur-reducing bacteria and archaea, sulfide oxidation from hydrogen sulfide to elemental sulfur by sulfur-oxidizing phototrophs, sulfur oxidataion from thiosulfate to sulfate by sulfur-oxidizing chemotrophs, dissimilatory sulfate reduction by sulfate-reducing bacteria and archaea, and assimilatory sulfate reduction by both prokaryotes and eukaryotes excluding animals.

Assimilatory sulfate reduction, sulfate => H2S (module M00176, complete in this genome)
Step 1: Sulfate => Adenylyl sulfate. ATP + Sulfate <=> Diphosphate + Adenylyl sulfate (R00529, EC 2.7.7.4). Catalysed by bifunctional enzyme CysN/CysC: cysN (KSS97_05580); sulfate adenylyltransferase subunit 2: cysD (KSS97_05570).
Step 2: Adenylyl sulfate => 3'-Phosphoadenylyl sulfate. ATP + Adenylyl sulfate <=> ADP + 3'-Phosphoadenylyl sulfate (R00509, EC 2.7.1.25). Catalysed by adenylylsulfate kinase: cysC (KSS97_03610); bifunctional enzyme CysN/CysC: cysN.
Step 3: 3'-Phosphoadenylyl sulfate => Sulfite. Thioredoxin + 3'-Phosphoadenylyl sulfate <=> Thioredoxin disulfide + Sulfite + Adenosine 3',5'-bisphosphate (R02021, EC 1.8.4.8). Catalysed by phosphoadenosine phosphosulfate reductase: KSS97_09455.
Step 4: Sulfite => Hydrogen sulfide. Hydrogen sulfide + 3 NADP+ + 3 H2O <=> Sulfite + 3 NADPH + 3 H+ (R00858, EC 1.8.1.2). Catalysed by sulfite reductase (NADPH) flavoprotein alpha-component: KSS97_05205; sulfite reductase (NADPH) hemoprotein beta-component: KSS97_11240.

Further reactions
Thiosulfate => Sulfate. Thiosulfate + 5 H2O + 8 Ferricytochrome c <=> 2 Sulfate + 8 Ferrocytochrome c + 10 H+ (R10151). Catalysed by sulfur-oxidizing protein SoxY: KSS97_15305.
Hydrogen sulfide => L-Cysteine. O-Acetyl-L-serine + Hydrogen sulfide <=> L-Cysteine + Acetate (R00897, EC 2.5.1.47). Catalysed by cysteine synthase: cysK (KSS97_21570), KSS97_22635.

Modules complete in this genome
Cysteine biosynthesis, serine => cysteine (M00021)
Assimilatory sulfate reduction, sulfate => H2S (M00176)
